Chloroalkane and chloroalkene degradation in Mycoplasmoides pneumoniae M129-B7
Subsystem of 1238993.3 (emmamglass/Bacterial_Pathogens_GENRE_Database), a genome-scale metabolic model of Mycoplasmoides pneumoniae M129-B7. It holds 3 reactions and 2 genes.
The model file names no subsystems; reactions are grouped by the subsystem or pathway that their identifiers have in BiGG, VMH, KEGG or MetaCyc, so a group may be only a fragment of its pathway.
Gene identifiers with a prefix, such as phb:HYN04_09505, appear to be sequence matches in KEGG and can belong to other species.

1. cis-3-Chloro-2-propene-1-ol:NAD+ oxidoreductase, EC 1.1.1.1
   cis-3-Chloro-2-propene-1-ol + NAD <=> cis-3-Chloroallyl aldehyde + NADH + H+  (cytosol)
   Genes: phb:HYN04_09505

2. Formaldehyde dehydrogenase, EC 1.2.1.46
   Formaldehyde + H2O + NAD <=> Formate + NADH + 2 H+  (cytosol)
   Genes: strd:NI25_19920

3. R09158
   Trichloroacetate => CO2  (cytosol)